Pathway: Biosynthesis of nucleotide sugars - Frondihabitans sp. PAMC 28766
KEGG pathway frp01250
Organism: Frondihabitans sp. PAMC 28766 (Prokaryotes > Bacteria > Actinomycetota > Frondihabitans)
The steps and any description are KEGG's general ones. This genome's genes are matched to them by orthology.
Class: Pathway map

[UDP-MurNAc biosynthesis, Fru-6P => UDP-MurNAc (module M00995, complete in this genome)]
1) D-Fructose 6-phosphate => D-Glucosamine 6-phosphate. L-Glutamine + D-Fructose 6-phosphate <=> L-Glutamate + D-Glucosamine 6-phosphate (R00768, EC 2.6.1.16). Catalysed by glutamine---fructose-6-phosphate transaminase (isomerizing): AX769_06210.
2) D-Glucosamine 6-phosphate => alpha-D-Glucosamine 1-phosphate. alpha-D-Glucosamine 1-phosphate <=> D-Glucosamine 6-phosphate (R02060, EC 5.4.2.10). Catalysed by phosphoglucosamine mutase: AX769_06180.
3) alpha-D-Glucosamine 1-phosphate => N-Acetyl-alpha-D-glucosamine 1-phosphate. Acetyl-CoA + alpha-D-Glucosamine 1-phosphate <=> CoA + N-Acetyl-alpha-D-glucosamine 1-phosphate (R05332, EC 2.3.1.157). Catalysed by bifunctional UDP-N-acetylglucosamine pyrophosphorylase / glucosamine-1-phosphate N-acetyltransferase: glmU (AX769_08580).
4) N-Acetyl-alpha-D-glucosamine 1-phosphate => UDP-N-acetyl-alpha-D-glucosamine. UTP + N-Acetyl-alpha-D-glucosamine 1-phosphate <=> Diphosphate + UDP-N-acetyl-alpha-D-glucosamine (R00416, EC 2.7.7.23). Catalysed by bifunctional UDP-N-acetylglucosamine pyrophosphorylase / glucosamine-1-phosphate N-acetyltransferase: glmU.
5) UDP-N-acetyl-alpha-D-glucosamine => UDP-N-acetyl-3-(1-carboxyvinyl)-D-glucosamine. Phosphoenolpyruvate + UDP-N-acetyl-alpha-D-glucosamine <=> UDP-N-acetyl-3-(1-carboxyvinyl)-D-glucosamine + Orthophosphate (R00660, EC 2.5.1.7). Catalysed by UDP-N-acetylglucosamine 1-carboxyvinyltransferase: AX769_15580.
6) UDP-N-acetyl-3-(1-carboxyvinyl)-D-glucosamine => UDP-N-acetylmuramate. UDP-N-acetylmuramate + NAD+ <=> UDP-N-acetyl-3-(1-carboxyvinyl)-D-glucosamine + NADH + H+ (R03191, EC 1.3.1.98). Catalysed by UDP-N-acetylmuramate dehydrogenase: AX769_18810. Alternatively: UDP-N-acetylmuramate + NADP+ <=> UDP-N-acetyl-3-(1-carboxyvinyl)-D-glucosamine + NADPH + H+ (R03192, EC 1.3.1.98). Catalysed by UDP-N-acetylmuramate dehydrogenase: AX769_18810.

[UDP-Glc biosynthesis, Glc => UDP-Glc (module M00549, complete in this genome)]
1) alpha-D-Glucose => alpha-D-Glucose 6-phosphate. ATP + alpha-D-Glucose <=> ADP + alpha-D-Glucose 6-phosphate (R01786, EC 2.7.1.2). Catalysed by glucokinase: AX769_06910; glucokinase: AX769_06495, AX769_08390, AX769_09250, AX769_11880, AX769_17595. Alternatively: Polyphosphate + alpha-D-Glucose <=> Polyphosphate + alpha-D-Glucose 6-phosphate (R02189, EC 2.7.1.63). Catalysed by polyphosphate glucokinase: AX769_13485.
2) alpha-D-Glucose 6-phosphate => D-Glucose 1-phosphate. D-Glucose 1-phosphate <=> alpha-D-Glucose 6-phosphate (R00959, EC 5.4.2.2). Catalysed by phosphoglucomutase: AX769_01555.
3) D-Glucose 1-phosphate => UDP-glucose. UTP + D-Glucose 1-phosphate <=> Diphosphate + UDP-glucose (R00289, EC 2.7.7.9). Catalysed by UTP--glucose-1-phosphate uridylyltransferase: AX769_07770.

[dTDP-L-Rha biosynthesis, Glc-1P => dTDP-L-Rha (module M00793, complete in this genome)]
1) D-Glucose 1-phosphate => dTDP-glucose. dTTP + D-Glucose 1-phosphate <=> Diphosphate + dTDP-glucose (R02328, EC 2.7.7.24). Catalysed by glucose-1-phosphate thymidylyltransferase: AX769_18090.
2) dTDP-glucose => dTDP-4-oxo-6-deoxy-D-glucose. dTDP-glucose <=> dTDP-4-oxo-6-deoxy-D-glucose + H2O (R06513, EC 4.2.1.46). Catalysed by dTDP-glucose 4,6-dehydratase: AX769_18140.
3) dTDP-4-oxo-6-deoxy-D-glucose <=> dTDP-4-dehydro-beta-L-rhamnose (R06514, EC 5.1.3.13). Catalysed by dTDP-4-dehydrorhamnose 3,5-epimerase: AX769_18095.
4) dTDP-4-dehydro-beta-L-rhamnose => dTDP-L-rhamnose. dTDP-L-rhamnose + NADP+ <=> dTDP-4-dehydro-beta-L-rhamnose + NADPH + H+ (R02777, EC 1.1.1.133). Catalysed by dTDP-4-dehydrorhamnose reductase: AX769_18145.

[GDP-Man biosynthesis, Fru-6P => GDP-Man (module M01000, complete in this genome)]
1) D-Fructose 6-phosphate <=> D-Mannose 6-phosphate. D-Mannose 6-phosphate <=> D-Fructose 6-phosphate (R00772, EC 5.3.1.8). Catalysed by mannose-6-phosphate isomerase: AX769_16800, AX769_18005.
2) D-Mannose 6-phosphate <=> D-Mannose 1-phosphate (R01818, EC 5.4.2.8). Catalysed by phosphomannomutase: manB (AX769_17965), AX769_18275.
3) D-Mannose 1-phosphate => GDP-mannose. GTP + D-Mannose 1-phosphate <=> Diphosphate + GDP-mannose (R00885, EC 2.7.7.13). Catalysed by mannose-1-phosphate guanylyltransferase: AX769_18325.

[UDP-Gal biosynthesis, Gal => UDP-Gal (module M00554, complete in this genome)]
1) alpha-D-Galactose => alpha-D-Galactose 1-phosphate. ATP + alpha-D-Galactose <=> ADP + alpha-D-Galactose 1-phosphate (R01092, EC 2.7.1.6). Catalysed by galactokinase: AX769_06690.
2) alpha-D-Galactose 1-phosphate => UDP-alpha-D-galactose. UDP-glucose + alpha-D-Galactose 1-phosphate <=> D-Glucose 1-phosphate + UDP-alpha-D-galactose (R00955, EC 2.7.7.12). Catalysed by UDPglucose--hexose-1-phosphate uridylyltransferase: AX769_06695.

[GDP-L-Fuc biosynthesis, GDP-Man => GDP-L-Fuc (module M01016, complete in this genome)]
1) GDP-mannose => GDP-4-dehydro-6-deoxy-D-mannose. GDP-mannose <=> GDP-4-dehydro-6-deoxy-D-mannose + H2O (R00888, EC 4.2.1.47). Catalysed by GDPmannose 4,6-dehydratase: AX769_10335.
2) GDP-4-dehydro-6-deoxy-D-mannose => GDP-L-fucose. GDP-L-fucose + NADP+ <=> GDP-4-dehydro-6-deoxy-D-mannose + NADPH + H+ (R05692, EC 1.1.1.271). Catalysed by GDP-L-fucose synthase: AX769_10340.

[UDP-ManNAc3NAcA biosynthesis, UDP-GlcNAc => UDP-ManNAc3NAcA (module M01035, partly present)]
1) UDP-N-acetyl-alpha-D-glucosamine => UDP-N-acetyl-2-amino-2-deoxy-D-glucuronate. UDP-N-acetyl-alpha-D-glucosamine + 2 NAD+ + H2O <=> UDP-N-acetyl-2-amino-2-deoxy-D-glucuronate + 2 NADH + 2 H+ (R00421, EC 1.1.1.136). Catalysed by UDP-N-acetyl-D-glucosamine dehydrogenase: AX769_02320.
2) UDP-N-acetyl-2-amino-2-deoxy-D-glucuronate => UDP-2-acetamido-2-deoxy-alpha-D-ribo-hex-3-uluronate. UDP-N-acetyl-2-amino-2-deoxy-D-glucuronate + NAD+ <=> UDP-2-acetamido-2-deoxy-alpha-D-ribo-hex-3-uluronate + NADH + H+ (R10140, EC 1.1.1.335). Catalysed by UDP-N-acetyl-2-amino-2-deoxyglucuronate dehydrogenase: AX769_09535.
3) UDP-2-acetamido-2-deoxy-alpha-D-ribo-hex-3-uluronate => UDP-2-acetamido-3-amino-2,3-dideoxy-alpha-D-glucuronate. Reaction R10141. No gene is listed for this step.
4) UDP-2-acetamido-3-amino-2,3-dideoxy-alpha-D-glucuronate => UDP-2,3-diacetamido-2,3-dideoxy-alpha-D-glucuronate. Acetyl-CoA + UDP-2-acetamido-3-amino-2,3-dideoxy-alpha-D-glucuronate <=> CoA + UDP-2,3-diacetamido-2,3-dideoxy-alpha-D-glucuronate (R10100, EC 2.3.1.201). Catalysed by UDP-2-acetamido-3-amino-2,3-dideoxy-glucuronate N-acetyltransferase: AX769_02380.
5) UDP-2,3-diacetamido-2,3-dideoxy-alpha-D-glucuronate => UDP-2,3-diacetamido-2,3-dideoxy-alpha-D-mannuronate. Reaction R09600. No gene is listed for this step.

[Further reactions]
  UDP-glucose => UDP-glucuronate. UDP-glucose + H2O + 2 NAD+ <=> UDP-glucuronate + 2 NADH + 2 H+ (R00286, EC 1.1.1.22). Catalysed by UDPglucose 6-dehydrogenase: AX769_13450, AX769_18200.
  UDP-glucose <=> UDP-alpha-D-galactose (R00291, EC 5.1.3.2). Catalysed by UDP-glucose 4-epimerase: AX769_00885, AX769_10050, AX769_17995.
  D-Glucose 1-phosphate => ADP-glucose. ATP + D-Glucose 1-phosphate <=> Diphosphate + ADP-glucose (R00948, EC 2.7.7.27). Catalysed by glucose-1-phosphate adenylyltransferase: AX769_12640.
  dTDP-6-deoxy-beta-L-talose <=> dTDP-L-rhamnose (R10279, EC 5.1.3.25). Catalysed by dTDP-L-rhamnose 4-epimerase: AX769_08155.
  alpha-D-Glucose 6-phosphate <=> D-Fructose 6-phosphate (R13199, EC 5.3.1.9). Catalysed by glucose-6-phosphate isomerase: AX769_03290, AX769_12735.
  D-Fructose => D-Fructose 6-phosphate. ATP + D-Fructose <=> ADP + D-Fructose 6-phosphate (R00760, EC 2.7.1.4). Catalysed by fructokinase: AX769_00160.

[Modules complete in this genome]
  UDP-Glc biosynthesis, Glc => UDP-Glc (M00549)
  UDP-Gal biosynthesis, Gal => UDP-Gal (M00554)
  dTDP-L-Rha biosynthesis, Glc-1P => dTDP-L-Rha (M00793)
  UDP-GlcNAc biosynthesis, prokaryotes, Fru-6P => UDP-GlcNAc (M00909)
  UDP-MurNAc biosynthesis, Fru-6P => UDP-MurNAc (M00995)
  GDP-L-Fuc biosynthesis, GDP-Man => GDP-L-Fuc (M01016)
  GDP-Man biosynthesis, Fru-6P => GDP-Man (M01000)
